Exchange/demand reaction in Parageobacillus toebii
Subsystem of Parageobacillus_toebii_MAG_01_testmultiplegenomes (TheMEMOLab/SalmonMicrobialGenomeAtlas_SMGA), a genome-scale metabolic model of Parageobacillus toebii. It holds 89 reactions.
The model file names no subsystems; reactions are grouped by the subsystem or pathway that their identifiers have in BiGG, VMH, KEGG or MetaCyc, so a group may be only a fragment of its pathway.

1. DM_atp_c_
   ATP + H2O → H+ + ADP + Phosphate  (cytosol)

Boundary reactions, cytosol, both ways: 4,5-dihydroxy-2,3-pentanedione; Biomass: total.

Boundary reactions, extracellular space, both ways: 1,2-Diacyl-sn-glycerol (dioctadecanoyl, n-C18:0); 26dap_M; 4-Hydroxybenzoate; Adenosylcobalamin; L-Alanine; D-Alanyl-D-alanine; S-Adenosyl-L-methionine; D Arabinose; L-Arginine; L-Asparagine; L-Aspartate; Biotin; Calcium; Cob(I)alamin; Cob II alamin C62H88CoN13O14P; Cys Gly; Chorismate; Chloride; CO2; Coenzyme A; Co2+; Copper; L-Cysteine; DTTP; Fe2+; Iron (Fe3+); Folate; Formate; D-Fructose; Fumarate; D-Glucose; L-Glutamine; L-Glutamate; Glycine; Glycine betaine; Glycerol; Glycerol 3-phosphate; H+; Hydrogen; H2O; L-Histidine; L-Isoleucine; Potassium; L-Lactate; L-Leucine; L-Lysine; D-Malate; Maltose; Methanol; D-Methionine; L-Methionine; L-methionine-R-sulfoxide; L-Methionine Sulfoxide; Magnesium; Manganese; Sodium; Nicotinate; Nicotinamide adenine dinucleotide phosphate; Ammonium; O2; Ornithine; Oxalate; L-Phenylalanine; Protoheme; Phosphate; pnto_R; Diphosphate; Phenylpropanoate; ppn; L-Proline; Putrescine; Pyridoxal; Riboflavin; L-Serine; Sulfate; Spermidine; Succinate; Thiamin; L-Threonine; Trehalose; L-Tryptophan; L-Tyrosine; Uridine; L-Valine; Xanthine; Zinc.